Galactose metabolism in Escherichia coli 180050
Subsystem of AGORA2 Escherichia coli 180050, a genome-scale metabolic model of Escherichia coli 180050, version 2.01. It holds 15 reactions and 21 genes.

- 6-Phospho-D-galactose <=> D-Tagatose 6-phosphate in the cytosol. galactose-6-phosphate isomerase (EC 5.3.1.26), encoded by WP_000151741.1 or EC180050_RS00805.
- Galactitol 1-phosphate + NAD+ <=> H+ + NADH + D-Tagatose 6-phosphate in the cytosol. Galactitol-1-phosphate dehydrogenase (EC 1.1.1.251), encoded by (WP_000844219.1 or EC180050_RS12270) or (EC180050_RS12270 or WP_000844219.1).
- D-Galactonate => 2-Dehydro-3-deoxy-D-galactonate + H2O in the cytosol. galactonate dehydratase (EC 4.2.1.6), encoded by EC180050_RS20795 or EC180050_RS20795.
- 2-Dehydro-3-deoxy-D-galactonate + ATP => 2-Dehydro-3-deoxy-D-galactonate 6-phosphate + ADP + H+ in the cytosol. 2-dehydro-3-deoxygalactonokinase (EC 2.7.1.58), encoded by EC180050_RS20805.
- 2-Dehydro-3-deoxy-D-galactonate 6-phosphate <=> Glyceraldehyde 3-phosphate + Pyruvate in the cytosol. 2-dehydro-3-deoxy-6-phosphogalactonate aldolase (EC 4.1.2.21), encoded by EC180050_RS20800 or EC180050_RS17505.
- D-Tagatose 1,6-biphosphate <=> Dihydroxyacetone phosphate + Glyceraldehyde 3-phosphate in the cytosol. Tagatose-bisphosphate aldolase (EC 4.1.2.40), encoded by EC180050_RS17895.
- Galactitol 1-phosphate + NAD+ <=> L-Tagatose 6-phosphate + NADH in the cytosol. galactitol-1-phosphate:NAD+ oxidoreductase, encoded by EC180050_RS12270 or WP_000844219.1.
- 3-Ketolactose + H2O <=> 3-Keto-beta-D-galactose + beta D-glucose in the cytosol. 3-Ketolactose galactohydrolase, encoded by EC180050_RS02355 or WP_001741284.1.
- H2O + Lactose => D-Galactose + D-glucose in the cytosol. b-galactosidase (EC 3.2.1.23), encoded by (WP_001741284.1 or EC180050_RS02355) or (EC180050_RS02355 or WP_001741284.1).
- ATP + D-Galactose => ADP + D-galactopyranose 1-phosphate + H+ in the cytosol. Galactokinase (EC 2.7.1.6), encoded by EC180050_RS04360 or WP_000053415.1.
- D-galactopyranose 1-phosphate + H+ + UTP <=> Diphosphate + UDP-D-galactose(2-) in the cytosol. Galactose-1-Phosphate Uridylyltransferase (EC 2.7.7.10, 2.7.7.64), encoded by EC180050_RS04365 or WP_000191497.1.
- UDPglucose <=> UDP-D-galactose(2-) in the cytosol. UDPglucose 4-Epimerase (EC 5.1.3.2), encoded by WP_001265438.1 or EC180050_RS04370.
- D-galactopyranose 1-phosphate + UDPglucose <=> D-Glucose 1-phosphate + UDP-D-galactose(2-) in the cytosol. UDPglucose-Hexose-1-Phosphate Uridylyltransferase (EC 2.7.7.12), no gene assigned.
- D-Glucose 1-phosphate + H+ + UTP <=> Diphosphate + UDPglucose in the cytosol. UTP-Glucose-1-Phosphate Uridylyltransferase (EC 2.7.7.9), encoded by WP_000718995.1 or EC180050_RS12150 or EC180050_RS07305.
- 1,4-Lactone + H2O <=> 4-Hydroxyacid + H+ in the cytosol. 1,4-Lactone hydroxyacylhydrolase, encoded by WP_001741201.1.